I48 (AGStecher/OMM12-Resource): UDP-N-acetylmuramoyl-pentapeptide biosynthesis III (meso-diaminopimelate containing)
Organism: Bacteroides caecimuris
8 reactions and 6 genes.

reaction | equation | compartment | EC | gene rule | PMID
Phosphoenolpyruvate:UDP-N-acetyl-D-glucosamine 1-carboxyvinyl-transferase | Phosphoenolpyruvate + UDP-N-acetylglucosamine -> Phosphate + UDP-N-acetylglucosamine enolpyruvate | cytosol | 2.5.1.7 | QQR16715_1 | -
UDP-N-acetylmuramate:NADP+ oxidoreductase | H+ + NADH + UDP-N-acetylglucosamine enolpyruvate -> NAD + UDP-MurNAc | cytosol | 1.3.1.98, 1.1.1.158 | QQR17083_1 | -
UDP-N-acetylmuramate:L-alanine ligase (ADP-forming) | ATP + L-Alanine + UDP-MurNAc -> H+ + ADP + Phosphate + UDP-N-acetylmuramoyl-L-alanine | cytosol | 6.3.2.8 | QQR19098_1 | -
UDP-N-acetylmuramate:NADP+ oxidoreductase | H+ + NADPH + UDP-N-acetylglucosamine enolpyruvate -> NADP + UDP-MurNAc | cytosol | 1.3.1.98, 1.1.1.158 | QQR17083_1 | -
D-AlanineD-Alanine ligase (ADP-forming) | ATP + 2 D-Alanine -> H+ + ADP + Phosphate + Ala-Ala | cytosol | 6.3.2.4 | QQR18891_1 | -
UDP-N-acetylmuramoyl-L-alanyl-D-glutamyl-L-lysine:alanyl-D-alanine ligase (ADP-forming) | ATP + Ala-Ala + UDP-N-acetylmuramoyl-L-alanyl-D-glutamyl-L-lysine -> H+ + ADP + Phosphate + UDP-N-acetylmuramoyl-L-alanyl-D-glutamyl-L-lysyl-D-alanyl-D-alanine | cytosol | 6.3.2.10 | QQR18941_1 | -
UDP-N-acetylmuramoyl-L-alanyl-D-glutamyl-meso-2,6-diaminoheptanedioate:D-alanyl-D-alanine ligase(ADP-forming) | ATP + Ala-Ala + UDP-N-acetylmuramoyl-L-alanyl-D-gamma-glutamyl-meso-2-6-diaminopimelate -> H+ + ADP + Phosphate + UDP-N-acetylmuramoyl-L-alanyl-D-glutamyl-6-carboxy-L-lysyl-D-alanyl- D-alanine | cytosol | 6.3.2.10 | QQR18941_1 | -
UDP-N-acetylmuramoyl-L-alanyl-D-glutamate:(L)-meso-2,6-diaminoheptanedioate gamma-ligase (ADP-forming) | ATP + meso-2,6-Diaminopimelate + UDP-N-acetylmuramoyl-L-alanyl-D-glutamate -> H+ + ADP + Phosphate + UDP-N-acetylmuramoyl-L-alanyl-D-gamma-glutamyl-meso-2-6-diaminopimelate | cytosol | 6.3.2.13 | QQR19246_1 | -

Genes: QQR16715_1, QQR18891_1, QQR19246_1, QQR17083_1, QQR19098_1, QQR18941_1